AGORA 1.03 Ruminococcaceae bacterium D16: Folate metabolism
Organism: Ruminococcaceae bacterium D16
14 reactions and 14 genes.

reaction | equation | compartment | EC | gene rule | PMID
AKP1: alkaline phosphatase (Dihydroneopterin) | 7,8-dihydroneopterin 3-triphosphate(4-) + 3 Water → Dihydroneopterin + 2 proton + 3 hydrogenphosphate | cytosol | 3.1.3.1 | 552398.3.peg.1925 | -
DHFS: dihydrofolate synthase | ATP + Dihydropteroate + L-glutamate(1-) → ADP + 7,8-Dihydrofolate + proton + hydrogenphosphate | cytosol | 6.3.2.12, 6.3.2.17 | 552398.3.peg.1488 | -
DHFOR2: dihydrofolate reductase | 7,8-Dihydrofolate + Nicotinamide adenine dinucleotide phosphate ⇌ Folate + Nicotinamide adenine dinucleotide phosphate - reduced | cytosol | - | 552398.3.peg.127 or 552398.3.peg.634 or 552398.3.peg.945 | -
DHFR: Dihydrofolate Reductase | 7,8-Dihydrofolate + proton + Nicotinamide adenine dinucleotide phosphate - reduced ⇌ Nicotinamide adenine dinucleotide phosphate + 5,6,7,8-Tetrahydrofolate | cytosol | 1.5.1.3 | 552398.3.peg.127 or 552398.3.peg.634 or 552398.3.peg.945 | -
FPGS_tm: TetrahydrofolateL-glutamate gamma-ligase (ADP-forming) | ATP + L-glutamate(1-) + 5,6,7,8-Tetrahydrofolate → ADP + proton + hydrogenphosphate + Tetrahydrofolyl-[Glu](2) | cytosol | 6.3.2.17 | 552398.3.peg.1488 | -
FTHFL: Formate-Tetrahydrofolate Ligase | ATP + Formate + 5,6,7,8-Tetrahydrofolate → 10-Formyltetrahydrofolate + ADP + hydrogenphosphate | cytosol | - | 552398.3.peg.1206 or (552398.3.peg.1498 and 552398.3.peg.1499 and 552398.3.peg.1500) | -
FPGS7: Folylpolyglutamate Synthetase (10Fthf) | 10-Formyltetrahydrofolate + ATP + 4 L-glutamate(1-) → 10-formyltetrahydrofolate-[Glu](5) + ADP + 3 Water + proton + hydrogenphosphate | cytosol | - | 552398.3.peg.1488 | -
MTHFC: Methenyltetrahydrofolate Cyclohydrolase | Water + 5,10-Methenyltetrahydrofolate ⇌ 10-Formyltetrahydrofolate + proton | cytosol | 1.5.1.15, 3.5.4.9 | 552398.3.peg.1206 or (552398.3.peg.1498 and 552398.3.peg.1499 and 552398.3.peg.1500) or 552398.3.peg.277 | -
GLUFORT: Glutamate formiminotransferase (EC 2.1.2.5) @ Glutamate formyltransferase | 5-Formiminotetrahydrofolate + L-glutamate(1-) ⇌ N-Formimidoyl-L-glutamate + proton + 5,6,7,8-Tetrahydrofolate | cytosol | - | 552398.3.peg.1492 | -
FORTHFC: Formiminotetrahydrofolate Cyclodeaminase (Ec 4.3.1.4) | 5-Formiminotetrahydrofolate + 2 proton ⇌ 5,10-Methenyltetrahydrofolate + Ammonium | cytosol | - | 552398.3.peg.1491 | -
MTHFD: Methylenetetrahydrofolate Dehydrogenase (NADP) | 5,10-Methylenetetrahydrofolate + Nicotinamide adenine dinucleotide phosphate ⇌ 5,10-Methenyltetrahydrofolate + Nicotinamide adenine dinucleotide phosphate - reduced | cytosol | 1.5.1.5 | 552398.3.peg.277 | -
FTHFCL: 5-Formethyltetrahydrofolate Cyclo-Ligase | 5-formyltetrahydrofolate(2-) + ATP → ADP + 5,10-Methenyltetrahydrofolate + hydrogenphosphate | cytosol | 6.3.3.2 | 552398.3.peg.1621 | -
METFR: methylenetetrahydrofolate reductase NADPH2 | 5-Methyltetrahydrofolate + Nicotinamide adenine dinucleotide phosphate ⇌ 2 proton + 5,10-Methylenetetrahydrofolate + Nicotinamide adenine dinucleotide phosphate - reduced | cytosol | - | 552398.3.peg.1838 | -
r0792: 5-Methyltetrahydrofolate:NAD+ Oxidoreductase / Ec:1.5.1.20 | 5-Methyltetrahydrofolate + Nicotinamide adenine dinucleotide ⇌ 2 proton + 5,10-Methylenetetrahydrofolate + Nicotinamide adenine dinucleotide - reduced | cytosol | - | 552398.3.peg.1838 | -